OptFlux repository model iBsu1103: Reactions with no subsystem (part 2 of 7)
Organism: an organism that the file does not name
1437 reactions and 1108 genes.

reaction | equation | compartment | EC | gene rule | PMID
(S)-malate:NAD+ oxidoreductase | NAD + L-Malate ⇌ NADH + Oxaloacetate + H+ | cytosol | 1.1.1.37 | (peg.1233) or (peg.2915) | -
Citrate oxaloacetate-lyase ((pro-3S)-CH2COO- -> acetyl-CoA) | H2O + Acetyl-CoA + Oxaloacetate → CoA + H+ + Citrate | cytosol | 2.3.3.1 | (peg.2917) or (peg.944) | -
citrate hydro-lyase | Citrate ⇌ Isocitrate | cytosol | 4.2.1.3 | peg.1804 | -
Isocitrate:NADP+ oxidoreductase (decarboxylating) | NADP + Isocitrate ⇌ NADPH + H+ + Oxalosuccinate | cytosol | 1.1.1.42 | peg.2916 | -
Oxalosuccinate:NADP+ oxidoreductase (decarboxylating) | H+ + Oxalosuccinate → CO2 + 2-Oxoglutarate | cytosol | 1.1.1.42 | peg.2916 | -
L-Glutamate:NAD+ oxidoreductase (deaminating) | H2O + NAD + L-Glutamate ⇌ NADH + NH3 + 2-Oxoglutarate + H+ | cytosol | 1.4.1.2 | (peg.2300) or (peg.3785) | -
L-Aspartate:2-oxoglutarate aminotransferase | 2-Oxoglutarate + L-Aspartate ⇌ L-Glutamate + Oxaloacetate | cytosol | 2.6.1.1 | (peg.2241) or (peg.3775) or (peg.957) | -
glutathione hydralase (periplasmic) | H2O + GSH ⇌ L-Glutamate + Cys-Gly | cytosol | 2.3.2.2 | (peg.1845) or (peg.2395) or (peg.3897) | -
Tetrahydrofolate:L-glutamate gamma-ligase (ADP-forming) | ATP + L-Glutamate + Tetrahydrofolate → ADP + Phosphate + H+ + THF-L-glutamate | cytosol | 6.3.2.17 | peg.2811 | -
(5-Glutamyl)-peptide:amino-acid 5-glutamyltransferase | L-Glutamate + L-3-Cyanoalanine ⇌ H2O + gamma-Glutamyl-beta-cyanoalanine | cytosol | 2.3.2.2 | peg.1845 | -
L-Glutamate 5-semialdehyde:NAD+ oxidoreductase | H2O + NAD + L-Glutamate5-semialdehyde ⇌ NADH + L-Glutamate + 2 H+ | cytosol | 1.5.1.12 | (peg.3784) or (peg.322) | -
Acetyl-CoA:L-glutamate N-acetyltransferase | Acetyl-CoA + L-Glutamate → CoA + H+ + N-Acetyl-L-glutamate | cytosol | 2.3.1.1 | peg.1121 | -
N2-Acetyl-L-ornithine:L-glutamate N-acetyltransferase | L-Glutamate + N-Acetylornithine ⇌ Ornithine + N-Acetyl-L-glutamate | cytosol | 2.3.1.35 | peg.1121 | -
L-Arginine amidinohydrolase | H2O + L-Arginine ⇌ Ornithine + Urea | cytosol | 3.5.3.1 | peg.4038 | -
Carbamoyl-phosphate:L-ornithine carbamoyltransferase | Ornithine + Carbamoylphosphate → Phosphate + 2 H+ + Citrulline | cytosol | 2.1.3.3 | peg.1126 | -
L-Citrulline:L-aspartate ligase (AMP-forming) | ATP + L-Aspartate + Citrulline ⇌ PPi + AMP + L-Argininosuccinate | cytosol | 6.3.4.5 | peg.2948 | -
N-(L-Argininosuccinate) arginie-lyase | L-Argininosuccinate ⇌ L-Arginine + Fumarate | cytosol | 4.3.2.1 | peg.2947 | -
L-Arginine carboxy-lyase | L-Arginine + H+ → CO2 + Agmatine | cytosol | 4.1.1.19 | (peg.1465) or (peg.27) | -
Agmatine amidinohydrolase | H2O + Agmatine ⇌ Urea + Putrescine | cytosol | 3.5.3.11 | peg.3755 | -
Urea transport via facilitate diffusion | Urea [extracellular] ⇌ Urea [cytosol] | several | - | (BIOLOGIN) or (OPEN) or (PROBLEM) | -
Urea amidohydrolase | H2O + 2 H+ + Urea → CO2 + 2 NH3 | cytosol | 3.5.1.5 | peg.3671 and peg.3672 and peg.3673 | -
S-Adenosylmethioninamine:putrescine 3-aminopropyltransferase | Putrescine + S-Adenosylmethioninamine ⇌ H+ + 5-Methylthioadenosine + Spermidine | cytosol | 2.5.1.16 | peg.3756 | -
Methylthioadenosine methylthioribohydrolase | H2O + 5-Methylthioadenosine ⇌ Adenine + 5-Methylthio-D-ribose | cytosol | 3.2.2.9 | peg.2730 | -
S-Adenosyl-L-homocysteine homocysteinylribohydrolase | H2O + S-Adenosyl-homocysteine ⇌ Adenine + S-Ribosylhomocysteine | cytosol | 3.2.2.9 | peg.2730 | -
Adenine aminohydrolase | H2O + H+ + Adenine → NH3 + HYXN | cytosol | 3.5.4.2 | (peg.1454) or (peg.657) | -
AMP:pyrophosphate phosphoribosyltransferase | PRPP + Adenine → PPi + AMP | cytosol | 2.4.2.7 | peg.2764 | -
adenine transport in via proton symport | H+ [cytosol] + Adenine [cytosol] → H+ [extracellular] + Adenine [extracellular] | several | - | (MANUAL) or (OPEN) or (PROBLEM) | -
Deoxyadenosine:orthophosphate ribosyltransferase | Phosphate + H+ + Deoxyadenosine ⇌ Adenine + deoxyribose-1-phosphate | cytosol | 2.4.2.1 | (peg.2354) or (peg.1967) | -
Adenosine:orthophosphate ribosyltransferase | Phosphate + H+ + Adenosine ⇌ Adenine + Ribose 1-phosphate | cytosol | 2.4.2.1 | (peg.2354) or (peg.1967) | -
Nicotinate D-ribonucleoside:orthophosphate ribosyltransferase | Phosphate + Nicotinate D-ribonucleoside ⇌ Niacin + Ribose 1-phosphate | cytosol | 2.4.2.1 | (peg.2354) or (peg.1967) | -
NACUP | Niacin [extracellular] ⇌ Niacin [cytosol] | several | - | GROWMATCH | -
Xanthosine:orthophosphate ribosyltransferase | XAN + Ribose 1-phosphate → Phosphate + H+ + Xanthosine | cytosol | 2.4.2.1 | (peg.2354) or (peg.1967) | -
Xanthosine transport via proton symport | H+ [extracellular] + Xanthosine [extracellular] ⇌ H+ [cytosol] + Xanthosine [cytosol] | several | - | (peg.3876) or (peg.3654) | -
Cytidine:orthophosphate alpha-D-ribosyltransferase | Cytosine + Ribose 1-phosphate → Phosphate + H+ + Cytidine | cytosol | 2.4.2.2 | peg.3945 | -
GTP:cytidine 5'-phosphotransferase | GTP + Cytidine ⇌ GDP + CMP | cytosol | 2.7.1.48 | peg.2736 | -
UTP:cytidine 5'-phosphotransferase | UTP + Cytidine ⇌ UDP + CMP | cytosol | 2.7.1.48 | peg.2736 | -
ATP:cytidine 5'-phosphotransferase | ATP + Cytidine ⇌ ADP + CMP | cytosol | 2.7.1.48 | peg.2736 | -
dCTP:cytidine 5'-phosphotransferase | dCTP + Cytidine ⇌ CMP + dCDP | cytosol | 2.7.1.48 | peg.2736 | -
ATP:nucleoside-diphosphate phosphatransferase | ATP + dCDP ⇌ ADP + dCTP | cytosol | 2.7.4.6 | peg.2277 | -
NAD kinase (dCTP) | NAD + dCTP ⇌ NADP + dCDP | cytosol | 2.7.1.23 | peg.1162 | -
ATP:CMP phosphotransferase | ATP + dCMP ⇌ ADP + dCDP | cytosol | 2.7.4.14 | peg.2293 | -
dGTP:cytidine 5'-phosphotransferase | dGTP + Cytidine ⇌ CMP + dGDP | cytosol | 2.7.1.48 | peg.2736 | -
NAD kinase (dGTP) | NAD + dGTP ⇌ NADP + dGDP | cytosol | 2.7.1.23 | peg.1162 | -
ATP:(d)GMP phosphotransferase | ATP + dGMP ⇌ ADP + dGDP | cytosol | 2.7.4.8 | peg.1570 | -
ATP:nucleoside-diphosphate phosphatransferase | ATP + dGDP ⇌ ADP + dGTP | cytosol | 2.7.4.6 | peg.2277 | -
dGTP triphosphohydrolase | H2O + dGTP ⇌ H+ + Deoxyguanosine + Triphosphate | cytosol | 3.1.5.1 | (peg.3766) or (peg.578) | -
ATP:deoxyguanosine 5'-phosphotransferase | ATP + Deoxyguanosine ⇌ ADP + dGMP | cytosol | 2.7.1.113 | (peg.14) or (peg.15) | -
2'-Deoxyguanosine 5'-monophosphate phosphohydrolase | H2O + dGMP → Phosphate + H+ + Deoxyguanosine | cytosol | 3.1.3.5 | (peg.784) or (peg.733) | -
Tripolyphosphate transport in via proton symport | H+ [extracellular] + Triphosphate [extracellular] ⇌ H+ [cytosol] + Triphosphate [cytosol] | several | - | (BIOLOGIN) or (OPEN) or (PROBLEM) | -
Trimetaphosphate hydrolase | H2O + Trimetaphosphate ⇌ H+ + Triphosphate | cytosol | 3.6.1.2 | GROWMATCH | -
Purine nucleoside:orthophosphate ribosyltransferase | Phosphate + H+ + Nebularine ⇌ Purine + Ribose 1-phosphate | cytosol | 2.4.2.1 | (peg.1967) or (peg.2354) | -
Uridine:orthophosphate ribosyltransferase | Phosphate + H+ + Uridine ⇌ Uracil + Ribose 1-phosphate | cytosol | 2.4.2.3 | peg.3945 | -
Uracil ion-coupled transport | H+ [extracellular] + Uracil [extracellular] ⇌ H+ [cytosol] + Uracil [cytosol] | several | 2.A.40.-.- | (peg.1550) or (peg.3654) or (peg.637) or (peg.3002) | -
UMP:pyrophosphate phosphoribosyltransferase | Uracil + PRPP → PPi + UMP | cytosol | 2.4.2.9 | (peg.1549) or (peg.3696) | -
deoxyuridine:orthophosphate 2-deoxy-D-ribosyltransferase | Phosphate + H+ + Deoxyuridine ⇌ Uracil + deoxyribose-1-phosphate | cytosol | 2.4.2.1 | (peg.2354) or (peg.1967) | -
Deoxyguanosine:orthophosphate ribosyltransferase | Guanine + deoxyribose-1-phosphate → Phosphate + H+ + Deoxyguanosine | cytosol | 2.4.2.1 | (peg.2354) or (peg.1967) | -
2-Deoxy-D-ribose 1-phosphate 1,5-phosphomutase | deoxyribose-1-phosphate ⇌ deoxyribose-5-phosphate | cytosol | 5.4.2.7 | peg.2355 | -
2-Deoxy-D-ribose-5-phosphate acetaldehyde-lyase | deoxyribose-5-phosphate ⇌ Acetaldehyde + Glyceraldehyde3-phosphate | cytosol | 4.1.2.4 | peg.3947 | -
Ethanol:NAD+ oxidoreductase | NAD + Ethanol ⇌ NADH + H+ + Acetaldehyde | cytosol | 1.1.1.1 | (peg.2704) or (peg.1847) or (peg.1032) | -
Acetaldehyde:NAD+ oxidoreductase | H2O + NAD + Acetaldehyde ⇌ NADH + Acetate + 2 H+ | cytosol | 1.2.1.3 | (peg.735) or (peg.3801) or (peg.1936) or (peg.3888) or (peg.3991) | -
Butanoyl-CoA:acetate CoA-transferase | Acetate + Butyryl-CoA ⇌ Acetyl-CoA + Butyrate | cytosol | 2.8.3.8 | peg.1976 and peg.1977 | -
Acetyl-CoA:maltose O-acetyltransferase | Acetyl-CoA + Maltose → CoA + Acetyl-maltose | cytosol | 2.3.1.79 | peg.4091 | -
3-Carboxy-3-hydroxy-4-methylpentanoate 3-methyl-2-oxobutanoate-lyase | H2O + Acetyl-CoA + 3-Methyl-2-oxobutanoate → CoA + H+ + 2-Isopropylmalate | cytosol | 2.3.3.13 | peg.2831 | -
2-Isopropylmalate hydro-lyase | 2-Isopropylmalate ⇌ H2O + 2-Isopropylmaleate | cytosol | 4.2.1.33 | (peg.2829) or (peg.2828) | -
3-Isopropylmalate hydro-lyase | 3-Isopropylmalate ⇌ H2O + 2-Isopropylmaleate | cytosol | 4.2.1.33 | peg.2828 and peg.2829 | -
Spermidine acetyltransferase | Acetyl-CoA + Spermidine → CoA + H+ + N1-Acetylspermidine | cytosol | 2.3.1.57 | peg.2662 | -
serine O-acetyltransferase | Acetyl-CoA + L-Serine → CoA + O-Acetyl-L-serine | cytosol | 2.3.1.30 | peg.93 | -
O3-Acetyl-L-serine acetate-lyase (adding hydrogen sulfide) | H2S + O-Acetyl-L-serine → Acetate + H+ + L-Cysteine | cytosol | 2.5.1.47 | (peg.3000) or (peg.73) | -
N6-Acetyl-LL-2,6-diaminoheptanedioate amidohydrolase | H2O + N-acetyl-LL-2,6-diaminopimelate ⇌ Acetate + LL-2,6-Diaminopimelate | cytosol | 3.5.1.47 | peg.1421 | -
cysteine synthase (Thiosulfate) | H2S2O3 + O-Acetyl-L-serine + trdrd ⇌ Acetate + Sulfite + L-Cysteine + trdox | cytosol | 4.2.99.8 | (peg.73) or (peg.3000) | -
N-Acetyl-D-glucosamine-6-phosphate amidohydrolase | H2O + N-Acetyl-D-glucosamine 6-phosphate ⇌ Acetate + D-Glucosamine phosphate | cytosol | 3.5.1.25 | peg.3507 | -
acetate transport in/out via proton symport | Acetate [extracellular] + H+ [extracellular] ⇌ Acetate [cytosol] + H+ [cytosol] | several | 2.A.1.13.- | (BIOLOGIN) or (OPEN) or (PROBLEM) | -
Cephalosporin-C acetylhdrolase | H2O + Cephalosporin C ⇌ Acetate + H+ + Deacetylcephalosporin C | cytosol | 3.1.1.41 | peg.319 | -
N2-Acetyl-L-ornithine amidohydrolase | H2O + N-Acetylornithine ⇌ Acetate + Ornithine | cytosol | 3.5.1.14 | (peg.1975) or (peg.1537) or (peg.1007) | -
L-Glutamine:D-fructose-6-phosphate aminotransferase (hexose | L-Glutamine + D-fructose-6-phosphate ⇌ L-Glutamate + D-Glucosamine phosphate | cytosol | 2.6.1.16 | peg.178 | -
(5-Glutamyl)-peptide:amino-acid 5-glutamyltransferase | H2O + Leukotriene C4 ⇌ L-Glutamate + LTD4 | cytosol | 2.3.2.2 | peg.1845 | -
L-Tyrosine:2-oxoglutarate aminotransferase | 2-Oxoglutarate + L-Tyrosine ⇌ L-Glutamate + p-hydroxyphenylpyruvate | cytosol | 2.6.1.1 | (peg.2266) or (peg.957) | -
O-Phospho-4-hydroxy-L-threonine:2-oxoglutarate aminotransferase | 2-Oxoglutarate + 4-(Phosphonooxy)-threonine ⇌ L-Glutamate + 2-Oxo-3-hydroxy-4-phosphobutanoate | cytosol | 2.6.1.52 | peg.1002 | -
5-Amino-2-oxopentanoate:2-oxoglutarate aminotransferase | 2-Oxoglutarate + L-histidinol-phosphate ⇌ L-Glutamate + imidazole acetol-phosphate | cytosol | 2.6.1.9 | peg.2266 | -
chorismate:L-glutamine aminotransferase | L-Glutamine + Chorismate ⇌ L-Glutamate + ADC | cytosol | 2.6.1.85 | peg.74 and peg.75 | -
GLUt2 | L-Glutamate [extracellular] + H+ [extracellular] ⇌ L-Glutamate [cytosol] + H+ [cytosol] | several | - | (peg.1022) or (peg.235) | -
L-Valine:2-oxoglutarate aminotransferase | 2-Oxoglutarate + L-Valine ⇌ L-Glutamate + 3-Methyl-2-oxobutanoate | cytosol | 2.6.1.6 | (peg.240) or (peg.3860) | -
2-keto-4-methylthiobutyrate transamination | L-Glutamate + 4-methylthio 2-oxobutyrate ⇌ 2-Oxoglutarate + L-Methionine | cytosol | 2.6.1.5 | peg.1360 | -
L-Glutamate:NADP+ oxidoreductase (transaminating) | NADP + 2 L-Glutamate ⇌ NADPH + 2-Oxoglutarate + L-Glutamine + H+ | cytosol | 1.4.1.13 | peg.1848 and peg.1849 | -
L-Phenylalanine:2-oxoglutarate aminotransferase | 2-Oxoglutarate + L-Phenylalanine ⇌ L-Glutamate + Phenylpyruvate | cytosol | 2.6.1.1 | (peg.2266) or (peg.957) | -
(5-Glutamyl)-peptide:amino-acid 5-glutamyltransferase | L-Glutamate + H+ + L-3-Cyanoalanine → H2O + CO2 + gamma-Glutamyl-3-aminopropiononitrile | cytosol | 2.3.2.2 | peg.1845 | -
L-alanyl-gamma-L-glutamate peptidase | H2O + L-alanine-L-glutamate ⇌ L-Glutamate + L-Alanine | cytosol | 3.4.13.18 | peg.282 | -
Acetyl-L,L-diaminopimelate aminotransferase | 2-Oxoglutarate + N-acetyl-LL-2,6-diaminopimelate ⇌ L-Glutamate + L-2-Acetamido-6-oxopimelate | cytosol | 2.6.1.- | (peg.1402) or (peg.3143) | -
7,8-dihydropteroate:L-glutamate ligase (ADP-forming) | ATP + L-Glutamate + Dihydropteroate → ADP + Phosphate + H+ + Dihydrofolate | cytosol | 6.3.2.12 | peg.2811 | -
5,6,7,8-Tetrahydrofolate:NADP+ oxidoreductase | NADP + Tetrahydrofolate ⇌ NADPH + H+ + Dihydrofolate | cytosol | 1.5.1.3 | peg.2187 | -
Dihydrofolate:NADP+ oxidoreductase | NADP + Dihydrofolate ⇌ NADPH + H+ + Folate | cytosol | 1.5.1.3 | peg.2187 | -
FOLt | H+ [extracellular] + Folate [extracellular] ⇌ H+ [cytosol] + Folate [cytosol] | several | - | GROWMATCH | -
L-Alanine:2-oxoglutarate aminotransferase | 2-Oxoglutarate + L-Alanine ⇌ Pyruvate + L-Glutamate | cytosol | 2.6.1.2 | (MANUAL) or (OPEN) or (PROBLEM) | -
(2S,3R)-3-Hydroxybutane-1,2,3-tricarboxylate pyruvate-lyase | Methylisocitrate ⇌ Pyruvate + Succinate | cytosol | 4.1.3.30 | peg.2416 | -
L-Aspartate-4-semialdehyde hydro-lyase (adding pyruvate and | Pyruvate + L-Aspartate4-semialdehyde → 2 H2O + H+ + Dihydrodipicolinate | cytosol | 4.2.1.52 | peg.1680 | -
Dipicolinate synthase | NAD + Dihydrodipicolinate ⇌ NADH + H+ + Dipicolinate | cytosol | - | (peg.1676) or (peg.1677) | -
2,3,4,5-Tetrahydrodipicolinate:NADP+ oxidoreductase | NADP + tetrahydrodipicolinate ⇌ NADPH + H+ + Dihydrodipicolinate | cytosol | 1.3.1.26 | peg.2253 | -
Glucose-phosphotransferase (PTS) system | D-Glucose [extracellular] + Phosphoenolpyruvate [cytosol] ⇌ Pyruvate [cytosol] + D-glucose-6-phosphate [cytosol] | several | 2.7.1.69 | (peg.1391 and peg.1392 and peg.1393) or (peg.820 and peg.1392 and peg.1393) or (peg.168 and peg.1392 and peg.1393) or (peg.4018 and peg.1392 and peg.1393) | -
D-fructose transport via PEP:Pyr PTS | Phosphoenolpyruvate [cytosol] + D-Fructose [extracellular] ⇌ Pyruvate [cytosol] + D-fructose-1-phosphate [cytosol] | several | 2.7.1.69 | (peg.1392 and peg.1442 and peg.2707) or (peg.1392 and peg.2707 and peg.2708 and peg.2709 and peg.2710) | -
N-Acetyl-D-glucosamine transport via PEP:Pyr PTS | Phosphoenolpyruvate [cytosol] + N-Acetyl-D-glucosamine [extracellular] ⇌ Pyruvate [cytosol] + N-Acetyl-D-glucosamine 6-phosphate [cytosol] | several | - | peg.1392 and peg.1393 and peg.770 | -
salicin transport via PEP:Pyr PTS | Phosphoenolpyruvate [cytosol] + Salicin [extracellular] ⇌ Pyruvate [cytosol] + Salicin-6P [cytosol] | several | - | peg.1392 and peg.1393 and peg.3932 | -
ATP:pyruvate O2-phosphotransferase | ATP + Pyruvate ⇌ ADP + Phosphoenolpyruvate | cytosol | 2.7.1.40 | peg.2921 | -
Phosphoenolpyruvate:3-phosphoshikimate | Phosphoenolpyruvate + 3-phosphoshikimate ⇌ Phosphate + H+ + 5-O--1-Carboxyvinyl-3-phosphoshikimate | cytosol | 2.5.1.19 | peg.2264 | -
5-O-(1-Carboxyvinyl)-3-phosphoshikimate phosphate-lyase | 5-O--1-Carboxyvinyl-3-phosphoshikimate → Phosphate + H+ + Chorismate | cytosol | 4.2.3.5 | peg.2275 | -
Chorismate hydroxymutase | Chorismate ⇌ Isochorismate | cytosol | 5.4.4.2 | (peg.3086) or (peg.3205) | -
rxn04454 | Isochorismate → Pyruvate + SALC | cytosol | 4.1.99.- | peg.1395 | -
L-Alanine:glyoxylate aminotransferase | L-Alanine + Glyoxalate ⇌ Pyruvate + Glycine | cytosol | 2.6.1.44 | peg.3258 | -
trehalose transport via PEP:Pyr PTS | Phosphoenolpyruvate [cytosol] + TRHL [extracellular] ⇌ Pyruvate [cytosol] + Trehalose 6-phosphate [cytosol] | several | 2.7.1.69 | peg.1392 and peg.1393 and peg.780 | -
(S)-Lactate:NAD+ oxidoreductase | NAD + L-Lactate ⇌ NADH + Pyruvate + H+ | cytosol | 1.1.1.27 | peg.306 | -
L-Serine:pyruvate aminotransferase | Pyruvate + L-Serine ⇌ L-Alanine + Hydroxypyruvate | cytosol | 2.6.1.51 | peg.3258 | -
N-Acetylmuramoyl-Ala amidohydrolase | H2O + N-Acetylmuramoyl-Ala ⇌ L-Alanine + N-Acetyl-D-muramoate | cytosol | 3.5.1.28 | (peg.2423) or (peg.2573) or (peg.2761) or (peg.3568) or (peg.153) or (peg.3115) or (peg.2147) | -
Sodium-alaninie symporter | L-Alanine [extracellular] + Na+ [extracellular] ⇌ L-Alanine [cytosol] + Na+ [cytosol] | several | - | peg.2784 | -
6-Carboxyhexanoyl-CoA:L-alanine C-carboxyhexanoyltransferase | L-Alanine + H+ + Pimeloyl-CoA → CoA + CO2 + 8-Amino-7-oxononanoate | cytosol | 2.3.1.47 | peg.3025 | -
S-Adenosyl-L-methionine:8-amino-7-oxononanoate aminotransferase | S-Adenosyl-L-methionine + 8-Amino-7-oxononanoate ⇌ 7-8-Diaminononanoate + S-Adenosyl-4-methylthio-2-oxobutanoate | cytosol | 2.6.1.62 | peg.3026 | -
7,8-Diaminononanoate:carbon-dioxide cyclo-ligase | ATP + CO2 + 7-8-Diaminononanoate → ADP + Phosphate + 3 H+ + Dethiobiotin | cytosol | 6.3.3.3 | peg.3024 | -
Biotin synthase | S-Adenosyl-L-methionine + S + Dethiobiotin → L-Methionine + H+ + BIOT + 5'-Deoxyadenosine | cytosol | 2.8.1.6 | peg.3023 | -
ATP:L-methione S-adenosyltransferase | H2O + ATP + L-Methionine → Phosphate + PPi + S-Adenosyl-L-methionine | cytosol | 2.5.1.6 | peg.3058 | -
S-Adenosyl-L-methionine:uroporphyrin-III C-methyltransferase | 2 S-Adenosyl-L-methionine + UroporphyrinogenIII ⇌ 2 S-Adenosyl-homocysteine + 2 H+ + Precorrin 2 | cytosol | 2.1.1.107 | (peg.329) or (peg.1563) | -
S-Adenosyl-L-homocysteine hydrolase | H2O + S-Adenosyl-homocysteine ⇌ Homocysteine + Adenosine | cytosol | 3.3.1.1 | GROWMATCH | -
S-(5-deoxy-D-ribos-5-yl)-L-homocysteine homocysteine-lyase | S-Ribosylhomocysteine ⇌ Homocysteine + 4-5-dihydroxy-2-3-pentanedione | cytosol | 4.4.1.21 | peg.3070 | -
S-(5-deoxy-D-ribos-5-yl)-L-homocysteine homocysteine-lyase | H2O + S-Ribosylhomocysteine ⇌ D-Ribose + Homocysteine | cytosol | 4.4.1.21 | (MANUAL) or (OPEN) or (PROBLEM) | -
D-ribose transport out via ABC system | H2O [cytosol] + ATP [cytosol] + D-Ribose [cytosol] → ADP [cytosol] + Phosphate [cytosol] + H+ [cytosol] + D-Ribose [extracellular] | several | 3.A.1.2.- | peg.3600 and peg.3601 and peg.3602 and peg.3603 | -
D-Ribose ABC transport | H2O [cytosol] + ATP [cytosol] + D-Ribose [extracellular] → ADP [cytosol] + Phosphate [cytosol] + H+ [cytosol] + D-Ribose [cytosol] | several | 3.6.3.17 | (peg.3600 and peg.3601 and peg.3602 and peg.3603) or (peg.3157 and peg.3158 and peg.3159 and peg.3160) or (peg.3030 and peg.3031 and peg.3032) or (peg.3261 and peg.3264 and peg.3265 and peg.3266) | -
ATP:D-ribose 5-phosphotransferase | ATP + D-Ribose ⇌ ADP + ribose-5-phosphate | cytosol | 2.7.1.15 | peg.3599 | -
Sedoheptulose-7-phosphate:D-glyceraldehyde-3-phosphate | Glyceraldehyde3-phosphate + Sedoheptulose7-phosphate ⇌ ribose-5-phosphate + D-Xylulose5-phosphate | cytosol | 2.2.1.1 | peg.1793 | -
ATP:D-ribose-5-phosphate pyrophosphotransferase | ATP + ribose-5-phosphate ⇌ AMP + PRPP | cytosol | 2.7.6.1 | peg.51 | -
GMP:pyrophosphate phosphoribosyltransferase | PRPP + Guanine → PPi + GMP | cytosol | 2.4.2.7 | peg.68 | -
NADH:guanosine-5'-phosphate oxidoreductase(deaminating) | NADPH + 2 H+ + GMP → NADP + NH3 + IMP | cytosol | 1.7.1.7 | peg.3219 | -
IMP:L-aspartate ligase (GDP-forming) | GTP + L-Aspartate + IMP → Phosphate + GDP + 2 H+ + Adenylosuccinate | cytosol | 6.3.4.4 | peg.4048 | -
N6-(1,2-Dicarboxyethyl)AMP AMP-lyase | Adenylosuccinate ⇌ AMP + Fumarate | cytosol | 4.3.2.2 | peg.645 | -
fumarate transport in/out via proton symport | H+ [extracellular] + Fumarate [extracellular] ⇌ H+ [cytosol] + Fumarate [cytosol] | several | 2.A.56.-.- | peg.444 and peg.447 | -
(S)-Malate hydro-lyase | L-Malate ⇌ H2O + Fumarate | cytosol | 4.2.1.2 | peg.3310 | -
L-Aspartate ammonia-lyase | L-Aspartate ⇌ NH3 + Fumarate | cytosol | 3.5.1.38 | peg.2362 | -
1-(5'-Phosphoribosyl)-5-amino-4-(N-succinocarboxamide)-imidazole | SAICAR ⇌ Fumarate + AICAR | cytosol | 4.3.2.2 | peg.645 | -
Succinate:(acceptor) oxidoreductase | FAD + Succinate ⇌ Fumarate + FADH2 | cytosol | 1.3.99.1 | peg.2846 and peg.2847 and peg.2848 | -
rxn04712 | Fumarate + 2-Methylnaphthalene → Naphthyl-2-methyl-succinic acid | cytosol | 4.1.99.- | peg.1395 | -
10-Formyltetrahydrofolate:5'-phosphoribosyl-5-amino-4- | 10-Formyltetrahydrofolate + AICAR ⇌ Tetrahydrofolate + FAICAR | cytosol | 2.1.2.3 | peg.653 | -
5,10-Methylenetetrahydrofolate:3-methyl-2-oxobutanoate | H2O + 3-Methyl-2-oxobutanoate + 5-10-Methylenetetrahydrofolate ⇌ Tetrahydrofolate + 2-Dehydropantoate | cytosol | 2.1.2.11 | peg.2247 | -
5,10-Methylenetetrahydrofolate:glycine hydroxymethyltransferase | H2O + Glycine + 5-10-Methylenetetrahydrofolate ⇌ L-Serine + Tetrahydrofolate | cytosol | 2.1.2.1 | peg.3697 | -
Phosphatidylserine syntase (n-C14:0) | L-Serine + CDP-1,2-ditetradecanoylglycerol → CMP + H+ + phosphatidylserine ditetradecanoyl | cytosol | 2.7.8.8 | peg.228 | -
Phosphatidylserine decarboxylase (n-C14:0) | 2 H+ + phosphatidylserine ditetradecanoyl ⇌ CO2 + phosphatidylethanolamine ditetradecanoyl | cytosol | 4.1.1.65 | peg.230 | -
anteisoheptadecanoyl-CDPdiacylglycerol-serine O-phosphatidyltransferase | L-Serine + CDP-1,2-dianteisoheptadecanoylglycerol → CMP + H+ + Dianteisoheptadecanoylphosphatidylserine | cytosol | 2.7.8.8 | peg.228 | -
anteisoheptadecanoyl-phosphatidylserine decarboxylase | 2 H+ + Dianteisoheptadecanoylphosphatidylserine ⇌ CO2 + Dianteisoheptadecanoylphosphatidylethanolamine | cytosol | 4.1.1.65 | peg.230 | -
anteisopentadecanoyl-CDPdiacylglycerol-serine O-phosphatidyltransferase | L-Serine + CDP-1,2-dianteisopentadecanoylglycerol → CMP + H+ + Dianteisopentadecanoylphosphatidylserine | cytosol | 2.7.8.8 | peg.228 | -
anteisopentadecanoyl-phosphatidylserine decarboxylase | 2 H+ + Dianteisopentadecanoylphosphatidylserine ⇌ CO2 + Dianteisopentadecanoylphosphatidylethanolamine | cytosol | 4.1.1.65 | peg.230 | -
SERt2 | L-Serine [extracellular] + H+ [extracellular] ⇌ L-Serine [cytosol] + H+ [cytosol] | several | 2.A.42.-.- | (BIOLOGIN) or (OPEN) or (PROBLEM) | -
rxn00418 | ATP + L-Serine + H+ → PPi + (L-Seryl)adenylate | cytosol | 2.7.7.- | peg.2681 | -
Phosphatidylserine syntase (n-C16:0) | L-Serine + CDP-1,2-dihexadecanoylglycerol → CMP + H+ + phosphatidylserine dihexadecanoyl | cytosol | 2.7.8.8 | peg.228 | -
Phosphatidylserine decarboxylase (n-C16:0) | 2 H+ + phosphatidylserine dihexadecanoyl ⇌ CO2 + phosphatidylethanolamine dihexadecanoyl | cytosol | 4.1.1.65 | peg.230 | -
isoheptadecanoyl-CDPdiacylglycerol-serine O-phosphatidyltransferase | L-Serine + CDP-1,2-diisoheptadecanoylglycerol → CMP + H+ + Diisoheptadecanoylphosphatidylserine | cytosol | 2.7.8.8 | peg.228 | -
isoheptadecanoyl-phosphatidylserine decarboxylase | 2 H+ + Diisoheptadecanoylphosphatidylserine ⇌ CO2 + Diisoheptadecanoylphosphatidylethanolamine | cytosol | 4.1.1.65 | peg.230 | -
L-Serine hydro-lyase (adding homocysteine) | L-Serine + Homocysteine ⇌ H2O + Cystathionine | cytosol | 4.2.1.22 | peg.2729 | -
L-Cystathionine Lysteine-lyase (deaminating) | H2O + Cystathionine → NH3 + L-Cysteine + 2-Oxobutyrate | cytosol | 4.4.1.1 | peg.2728 | -
L-Cysteine L-homocysteine-lyase (deaminating) | H2O + L-Cysteine → NH3 + Pyruvate + H2S | cytosol | 4.4.1.1 | peg.1189 | -
D-mannose transport via PEP:Pyr PTS | Phosphoenolpyruvate [cytosol] + D-Mannose [extracellular] ⇌ Pyruvate [cytosol] + D-mannose-6-phosphate [cytosol] | several | 2.7.1.69 | peg.1202 and peg.1392 and peg.1393 | -
sucrose transport via PEP:Pyr PTS | Phosphoenolpyruvate [cytosol] + Sucrose [extracellular] ⇌ Pyruvate [cytosol] + 6-Phosphosucrose [cytosol] | several | - | peg.1392 and peg.1393 and peg.3810 | -
mannitol transport via PEP:Pyr PTS | Phosphoenolpyruvate [cytosol] + D-Mannitol [extracellular] ⇌ Pyruvate [cytosol] + D-mannitol-1-phosphate [cytosol] | several | 2.7.1.69 | peg.1392 and peg.1393 and peg.399 | -
2-dehydro-3-deoxy-D-gluconate-6-phosphate | 2-Keto-3-deoxy-6-phosphogluconate ⇌ Pyruvate + Glyceraldehyde3-phosphate | cytosol | 4.1.2.14 | peg.2215 | -
maltose transport via PEP:Pyr PTS | Phosphoenolpyruvate [cytosol] + Maltose [extracellular] ⇌ Pyruvate [cytosol] + maltose-6-phosphate [cytosol] | several | - | peg.1392 and peg.1393 and peg.820 | -
4-Hydroxy-2-oxoglutarate glyoxylate-lyase | 4-Hydroxy-2-oxoglutarate ⇌ Pyruvate + Glyoxalate | cytosol | 4.1.3.16 | peg.2215 | -
ATP:pyruvate,water phosphotransferase | H2O + ATP + Pyruvate → Phosphate + AMP + Phosphoenolpyruvate + H+ | cytosol | 2.7.9.2 | peg.1886 | -
Phosphoenolpyruvate transport in via proton symport | Phosphoenolpyruvate [extracellular] + H+ [extracellular] ⇌ Phosphoenolpyruvate [cytosol] + H+ [cytosol] | several | - | (BIOLOGIN) or (OPEN) or (PROBLEM) | -
2-Phospho-D-glycerate hydro-lyase | 2-Phospho-D-glycerate ⇌ H2O + Phosphoenolpyruvate | cytosol | 4.2.1.11 | peg.3396 | -
(2R)-O-phospho-3-sulfolactate sulfo-lyase | (2R)-Phosphosulfolactate ⇌ Phosphoenolpyruvate + Sulfite | cytosol | 4.4.1.19 | peg.1095 | -
Phosphoenolpyruvate:D-erythrose-4-phosphate | H2O + Phosphoenolpyruvate + D-Erythrose4-phosphate → Phosphate + H+ + DAHP | cytosol | 2.5.1.54 | peg.2978 | -
2-Dehydro-3-deoxy-D-arabino-heptonate 7-phosphate phosphate-lyase | DAHP → Phosphate + H+ + 5-Dehydroquinate | cytosol | 4.2.3.4 | peg.2274 | -
3-Dehydroquinate hydro-lyase | 5-Dehydroquinate → H2O + 3-Dehydroshikimate | cytosol | 4.2.1.10 | (peg.2312) or (peg.2451) | -
Shikimate:NADP+ 5-oxidoreductase | NADP + Shikimate ⇌ NADPH + H+ + 3-Dehydroshikimate | cytosol | 1.1.1.25 | peg.2569 | -
Phosphoenolpyruvate:UDP-N-acetyl-D-glucosamine | UDP-N-acetylglucosamine + Phosphoenolpyruvate ⇌ Phosphate + H+ + UDP-N-acetylglucosamine enolpyruvate | cytosol | 2.5.1.7 | peg.3683 | -
UDP-N-acetylmuramate:NADP+ oxidoreductase | NADPH + H+ + UDP-N-acetylglucosamine enolpyruvate → NADP + UDP-MurNAc | cytosol | 1.1.1.158 | peg.1525 | -
UDP-N-acetylmuramate:L-alanine ligase (ADP-forming) | ATP + L-Alanine + UDP-MurNAc → ADP + Phosphate + H+ + UDP-N-acetylmuramoyl-L-alanine | cytosol | 6.3.2.8 | peg.2982 | -
arbutin transport via PEP:Pyr PTS | Phosphoenolpyruvate [cytosol] + Ursin [extracellular] ⇌ Pyruvate [cytosol] + Arbutin-6P [cytosol] | several | 2.7.1.69 | peg.1392 and peg.1393 and peg.3932 | -
Arbutin 6-phosphate glucohydrolase | H2O + Arbutin-6P ⇌ Quinol + beta-D-Glucose 6-phosphate | cytosol | 3.2.1.86 | (peg.3861) or (peg.4017) | -
Arbutin 6-phosphate glucohydrolase | H2O + Arbutin-6P ⇌ D-glucose-6-phosphate + Quinol | cytosol | 3.2.1.86 | peg.4017 | -
D-Glucose-6-phosphate:NADP+ 1-oxoreductase | NADP + D-glucose-6-phosphate ⇌ NADPH + H+ + 6-phospho-D-glucono-1-5-lactone | cytosol | 1.1.1.49 | peg.2390 | -
6-Phospho-D-glucono-1,5-lactone lactonohydrolase | H2O + 6-phospho-D-glucono-1-5-lactone ⇌ H+ + 6-Phospho-D-gluconate | cytosol | 3.1.1.31 | peg.1303 | -
6-Phospho-D-gluconate transport in/out via proton symport | H+ [extracellular] + 6-Phospho-D-gluconate [extracellular] ⇌ H+ [cytosol] + 6-Phospho-D-gluconate [cytosol] | several | - | (BIOLOGIN) or (OPEN) or (PROBLEM) | -
6-Phospho-D-gluconate:NADP+ 2-oxidoreductase (decarboxylating) | NADP + 6-Phospho-D-gluconate → NADPH + CO2 + D-Ribulose5-phosphate | cytosol | 1.1.1.44 | (peg.2391) or (peg.4014) | -
3,4-Dihydroxy-2-butanone 4-phosphate synthase | D-Ribulose5-phosphate → Formate + H+ + 3-4-dihydroxy-2-butanone4-phosphate | cytosol | 4.1.99.12 | peg.2330 | -
formate transport in via proton symport | Formate [extracellular] + H+ [extracellular] ⇌ Formate [cytosol] + H+ [cytosol] | several | - | (peg.2723) or (peg.3811) | -
glycinamide ribonucleotide transformylase | ATP + Formate + GAR → ADP + Phosphate + H+ + N-Formyl-GAR | cytosol | 2.1.2.- | peg.224 | -
Formate:tetrahydrofolate ligase (ADP-forming) | ATP + Formate + Tetrahydrofolate ⇌ ADP + Phosphate + 10-Formyltetrahydrofolate | cytosol | 3.5.4.9 | peg.2435 | -
10-Formyltetrahydrofolate:5'-phosphoribosylglycinamide | 10-Formyltetrahydrofolate + GAR → H+ + Tetrahydrofolate + N-Formyl-GAR | cytosol | 2.1.2.2 | peg.652 | -
5-Methyltetrahydrofolate:L-homocysteine S-methyltransferase | Homocysteine + 5-Methyltetrahydrofolate ⇌ L-Methionine + Tetrahydrofolate | cytosol | 2.1.1.13 | (peg.1320) or (peg.3900 and peg.3901) | -
L-methionine R-oxide reductase (trdrd) | trdrd + L-methionine R-oxide ⇌ H2O + L-Methionine + trdox | cytosol | - | peg.2174 | -
L-methionine:oxidized-thioredoxin S-oxidoreductase | H2O + L-Methionine + trdox ⇌ L-Methionine S-oxide + trdrd | cytosol | 1.8.4.13 | peg.2175 | -
adenosine 3',5'-bisphosphate,sulfite:oxidized-thioredoxin oxidoreductase | 3-phosphoadenylylsulfate + trdrd → Adenosine 3-5-bisphosphate + Sulfite + trdox | cytosol | 1.8.4.8 | (peg.1559) or (peg.1093) | -
hydrogen-sulfide:NADP+ oxidoreductase | 3 NADPH + 4 H+ + Sulfite → 3 H2O + 3 NADP + H2S | cytosol | 1.8.1.2 | peg.3349 and peg.3350 | -
h2s transport (diffusion) | H2S [extracellular] ⇌ H2S [cytosol] | several | - | GROWMATCH | -
TRDR | NADPH + H+ + trdox ⇌ NADP + trdrd | cytosol | 1.8.1.9 | peg.3217 and peg.3485 | -
2'-Deoxycytidine diphosphate:oxidized-thioredoxin 2'-oxidoreductase | CDP + trdrd → H2O + dCDP + trdox | cytosol | 1.17.4.1 | peg.1741 and peg.1742 and peg.1743 | -
Ribonucleotide reductase: GDP | GDP + trdrd → H2O + dGDP + trdox | cytosol | 1.17.4.1 | peg.1741 and peg.1742 and peg.1743 | -
Ribonucleotide reductase: ADP | ADP + trdrd → H2O + dADP + trdox | cytosol | 1.17.4.1 | peg.1741 and peg.1742 and peg.1743 | -
APSPTi | APS + trdrd → AMP + Sulfite + trdox | cytosol | 1.8.4.10 | (peg.1559) or (peg.1093) | -
2'-Deoxyuridine 5'-diphosphate:oxidized-thioredoxin | UDP + trdrd → H2O + dUDP + trdox | cytosol | 1.17.4.1 | peg.1741 and peg.1742 and peg.1743 | -
ATP:dTMP phosphotransferase | ATP + dUMP ⇌ ADP + dUDP | cytosol | 2.7.4.4 | peg.28 | -
N-Formyl-L-methionine amidohydrolase | H2O + N-Formyl-L-methionine ⇌ Formate + L-Methionine | cytosol | 3.5.1.31 | (peg.1574) or (peg.1458) | -
1,2-dihydroxy-5-(methylthio)pent-1-en-3-one:oxygen oxidoreductase | O2 + 1,2-dihydroxy-3-keto-5-methylthiopentene ⇌ Formate + CO + 3-Methylthiopropionate | cytosol | 1.13.11.53 | peg.1364 | -
N-Formyl-L-aspartate amidohydrolase | H2O + N-Formyl-L-aspartate ⇌ L-Aspartate + Formate | cytosol | 3.5.1.8 | (peg.1458) or (peg.1574) | -
Aspartate-H+ symport | L-Aspartate [extracellular] + H+ [extracellular] ⇌ L-Aspartate [cytosol] + H+ [cytosol] | several | - | peg.235 | -
Carbamoyl-phosphate:L-aspartate carbamoyltransferase | L-Aspartate + Carbamoylphosphate → Phosphate + 2 H+ + N-Carbamoyl-L-aspartate | cytosol | 2.1.3.2 | peg.1551 | -
(S)-Dihydroorotate amidohydrolase | H2O + S-Dihydroorotate ⇌ H+ + N-Carbamoyl-L-aspartate | cytosol | 3.5.2.3 | peg.1552 | -
L-aspartate:L-glutamine amido-ligase (AMP-forming) | H2O + ATP + L-Aspartate + L-Glutamine → PPi + AMP + L-Glutamate + L-Asparagine | cytosol | 6.3.5.4 | (peg.1079) or (peg.3057) or (peg.3997) | -
10-Formyltetrahydrofolate:L-glutamate ligase (ADP-forming) | ATP + L-Glutamate + 10-Formyltetrahydrofolate → ADP + Phosphate + H+ + 10-Formyl-THF-L-glutamate | cytosol | 6.3.2.12 | peg.2811 | -
L-Asparagine amidohydrolase | H2O + L-Asparagine → NH3 + L-Aspartate | cytosol | 3.5.1.1 | (peg.2363) or (peg.270) | -
ATP:L-aspartate 4-phosphotransferase | ATP + L-Aspartate + H+ ⇌ ADP + 4-Phospho-L-aspartate | cytosol | 2.7.2.4 | (peg.1679) or (peg.2850) or (peg.380) | -
L-Aspartate-4-semialdehyde:NADP+ oxidoreductase (phosphorylating) | NADPH + 4-Phospho-L-aspartate → NADP + Phosphate + L-Aspartate4-semialdehyde | cytosol | 1.2.1.11 | peg.1678 | -
L-Homoserine:NADP+ oxidoreductase | NADP + L-Homoserine ⇌ NADPH + H+ + L-Aspartate4-semialdehyde | cytosol | 1.1.1.3 | peg.3232 | -
L-Homoserine:NAD+ oxidoreductase | NAD + L-Homoserine ⇌ NADH + H+ + L-Aspartate4-semialdehyde | cytosol | 1.1.1.3 | peg.3232 | -
L-aspartate oxidase | O2 + L-Aspartate → H2O2 + H+ + Iminoaspartate | cytosol | 1.4.3.16 | peg.2790 | -
1-(5-Phosphoribosyl)-5-amino-4-carboxyimidazole:L-aspartate ligase | ATP + L-Aspartate + 5'-Phosphoribosyl-4-carboxy-5-aminoimidazole → ADP + Phosphate + 2 H+ + SAICAR | cytosol | 6.3.2.6 | peg.646 | -
L-Aspartate 1-carboxy-lyase | L-Aspartate + H+ → CO2 + beta-Alanine | cytosol | 4.1.1.11 | peg.2245 | -
beta-Alanine transport in via proton symport | H+ [extracellular] + beta-Alanine [extracellular] ⇌ H+ [cytosol] + beta-Alanine [cytosol] | several | - | peg.562 | -
(R)-Pantoate:beta-alanine ligase (AMP-forming) | ATP + beta-Alanine + Pantoate → PPi + AMP + PAN | cytosol | 6.3.2.1 | peg.2246 | -
ATP:pantothenate 4'-phosphotransferase | ATP + PAN ⇌ ADP + 4-phosphopantothenate | cytosol | 2.7.1.33 | (peg.2381) or (peg.70) | -
phosphopantothenate-cysteine ligase | CTP + L-Cysteine + 4-phosphopantothenate → PPi + CMP + (R)-4'-Phosphopantothenoyl-L-cysteine | cytosol | 6.3.2.5 | peg.1572 | -
N-[(R)-4'-Phosphopantothenoyl]-L-cysteine carboxy-lyase | H+ + (R)-4'-Phosphopantothenoyl-L-cysteine → CO2 + Phosphopantetheine | cytosol | 4.1.1.36 | peg.1572 | -
ATP:pantetheine-4'-phosphate adenylyltransferase | ATP + Phosphopantetheine ⇌ PPi + Dephospho-CoA | cytosol | 2.7.7.3 | peg.1504 | -
ATP:dephospho-CoA 3'-phosphotransferase | ATP + Dephospho-CoA → ADP + CoA | cytosol | 2.7.1.24 | peg.2909 | -
PNTOt2 | H+ [extracellular] + PAN [extracellular] ⇌ H+ [cytosol] + PAN [cytosol] | several | - | peg.3829 | -
L-Aspartate:2-oxoglutarate aminotransferase | Oxaloacetate + Pretyrosine ⇌ L-Aspartate + Prephenate | cytosol | 2.6.1.57 | peg.2266 | -
Prephenate hydro-lyase (decarboxylating) | H+ + Prephenate → H2O + CO2 + Phenylpyruvate | cytosol | 4.2.1.51 | peg.2793 | -
Prephenate:NAD+ oxidoreductase(decarboxylating) | NAD + Prephenate → NADH + CO2 + p-hydroxyphenylpyruvate | cytosol | 1.3.1.12 | peg.2265 | -
L-asparagine transport in via proton symport | H+ [extracellular] + L-Asparagine [extracellular] ⇌ H+ [cytosol] + L-Asparagine [cytosol] | several | - | (MANUAL) or (OPEN) or (PROBLEM) | -
Formate:NAD+ oxidoreductase | NAD + Formate → NADH + CO2 | cytosol | 1.2.1.2 | peg.3678 | -
(S)-Lactate acetaldehyde-lyase | L-Lactate ⇌ Formate + Acetaldehyde | cytosol | 4.1.2.36 | GROWMATCH | -
Acetoin dehydrogenase | NADH + Acetyl-CoA + H+ + Acetaldehyde → NAD + CoA + ACTN | cytosol | 2.3.1.190 | peg.806 and peg.807 and peg.808 and peg.809 | -
(R,R)-Butane-2,3-diol:NAD+ oxidoreductase | NAD + BDOH ⇌ NADH + H+ + ACTN | cytosol | 1.1.1.4 | peg.624 | -
quercetin:oxygen 2,3-oxidoreductase (decyclizing) | O2 + H+ + Quercetin ⇌ CO + 2-Protocatechoylphloroglucinolcarboxylate | cytosol | 1.13.11.24 | peg.4004 | -
coproporphyrinogen-III:S-adenosyl-L-methionine | 2 S-Adenosyl-L-methionine + CoproporphyrinogenIII ⇌ 2 CO2 + 2 L-Methionine + ProtoporphyrinogenIX + 2 5'-Deoxyadenosine | cytosol | 1.3.99.22 | (peg.2553) or (peg.984) | -
L-amino acid ligase (Gly-Met) | ATP + Glycine + L-Methionine ⇌ ADP + Phosphate + H+ + Gly-Met | cytosol | - | GROWMATCH | -
Protoporphyrinogen-IX:oxygen oxidoreductase | 3 O2 + 2 ProtoporphyrinogenIX ⇌ 6 H2O + 2 Protoporphyrin | cytosol | 1.3.3.4 | peg.1014 | -
Protoporphyrin ferro-lyase | Protoporphyrin + Fe2+ ⇌ Heme + 2 H+ | cytosol | 4.99.1.1 | peg.1013 | -
Heme O synthase | H2O + Heme + Farnesyldiphosphate ⇌ PPi + hemeO | cytosol | 2.5.1.- | (peg.1209) or (peg.1490) | -
Heme A synthase | O2 + hemeO ⇌ H2O + hemeA | cytosol | - | peg.1489 | -
Heme C synthase | Heme + 2 L-Cysteine ⇌ Heme C | cytosol | - | (MANUAL) or (OPEN) or (PROBLEM) | -
Heme D synthase | 3 O2 + Heme ⇌ 2 H+ + Heme D | cytosol | - | (MANUAL) or (OPEN) or (PROBLEM) | -
glycine synthase | NAD + Glycine + Tetrahydrofolate → NADH + CO2 + NH3 + 5-10-Methylenetetrahydrofolate | cytosol | 2.1.2.10 | peg.2459 and peg.2460 and peg.2461 and peg.3285 | -
5,10-methylenetetrahydrofolate:NADP+ oxidoreductase | NADP + 5-10-Methylenetetrahydrofolate ⇌ NADPH + 5-10-Methenyltetrahydrofolate | cytosol | 1.5.1.5 | peg.2435 | -
5,10-Methenyltetrahydrofolate 5-hydrolase(decyclizing) | H2O + 5-10-Methenyltetrahydrofolate ⇌ H+ + 10-Formyltetrahydrofolate | cytosol | 3.5.4.9 | peg.2435 | -